Phospholipid Biosynthesis CL(16:0/15:0cycw5/15:0cycw5/17:0cycw7) (SMP0121550, PW122858)

Organism: Pseudomonas aeruginosa
Category: Metabolite Pathway / Metabolic
Propagated by homology from SMP0001239

Summary:
Phospholipids are membrane components in P. aeruginosa. All phospholipids contain sn-glycerol-3-phosphate esterified with fatty acids at the sn-1 and sn-2 positions. The reaction starts from a glycerone phosphate (dihydroxyacetone phosphate) produced in glycolysis. The glycerone phosphate is transformed into an sn-glycerol 3-phosphate (glycerol 3 phosphate) by NADPH-driven glycerol-3-phosphate dehydrogenase. sn-Glycerol 3-phosphate is transformed to a 1-acyl-sn-glycerol 3-phosphate (lysophosphatidic acid). This can be achieved by an sn-glycerol-3-phosphate acyltransferase that interacts either with a long-chain acyl-CoA or with an acyl-[acp]. The 1-acyl-sn-glycerol 3-phosphate is transformed into a 1,2-diacyl-sn-glycerol 3-phosphate (phosphatidic acid) through a 1-acylglycerol-3-phosphate O-acyltransferase. This compound is then converted into a CPD-diacylglycerol through a CTP phosphatidate cytididyltransferase. CPD-diacylglycerol can be transformed either into an L-1-phosphatidylserine or an L-1-phosphatidylglycerol-phosphate through a phosphatidylserine synthase or a phosphatidylglycerophosphate synthase, respectively. The L-1-phosphatidylserine transforms into L-1-phosphatidylethanolamine through a phosphatidylserine decarboxylase. On the other hand, L-1-phosphatidylglycerol-phosphate gets transformed into an L-1-phosphatidyl-glycerol through a phosphatidylglycerophosphatase. These 2 products combine to produce a cardiolipin and an ethanolamine. The L-1 phosphatidyl-glycerol can also interact with cardiolipin synthase resulting in a glycerol and a cardiolipin.

Proteins:
Cardiolipin synthase A (clsA, B7V5T6); acyl-[acp]; Phosphatidylserine decarboxylase proenzyme (psd, A6VD70); Glycerol-3-phosphate acyltransferase (plsB, B7V2U0)

Metabolites:
9,10-Methylenetetradecanoyl-CoA; CDP-DG(15:0cycw5/17:0cycw7); CDP-DG(16:0/15:0cycw5); CL(16:0/15:0cycw5/15:0cycw5/17:0cycw7); Carbon dioxide; Coenzyme A; Cytidine monophosphate; Cytidine triphosphate; Dihydroxyacetone phosphate; Ethanolamine; Glycerol; Glycerol 3-phosphate; Hydrogen Ion; L-Serine; LPA(16:0/0:0); NADP; NADPH; PA(16:0/15:0cycw5); PE(16:0/15:0cycw5); PG(15:0cycw5/17:0cycw7); PG(16:0/15:0cycw5); PGP(15:0cycw5/17:0cycw7); PS(16:0/15:0cycw5); Palmityl-CoA; Phosphate; Pyrophosphate; Water; a holo-[acyl-carrier protein]

Reactions and transport:
1. Dihydroxyacetone phosphate + Hydrogen Ion + NADPH => NADP + Glycerol 3-phosphate; catalyst: glycerol-3-phosphate dehydrogenase (aerobic); EC 1.1.1.94
2. acyl-[acp] + Glycerol 3-phosphate => a holo-[acyl-carrier protein] + LPA(16:0/0:0); catalyst: Glycerol-3-phosphate acyltransferase (plsB); EC 2.3.1.15
3. LPA(16:0/0:0) + acyl-[acp] => a holo-[acyl-carrier protein] + PA(16:0/15:0cycw5); EC 2.3.1.51
4. PA(16:0/15:0cycw5) + Cytidine triphosphate + Hydrogen Ion => Pyrophosphate + CDP-DG(16:0/15:0cycw5)
5. L-Serine + CDP-DG(16:0/15:0cycw5) => Cytidine monophosphate + PS(16:0/15:0cycw5) + Hydrogen Ion
6. PS(16:0/15:0cycw5) + Hydrogen Ion => Carbon dioxide + PE(16:0/15:0cycw5); catalyst: Phosphatidylserine decarboxylase proenzyme (psd)
7. LPA(16:0/0:0) + 9,10-Methylenetetradecanoyl-CoA => Coenzyme A + PA(16:0/15:0cycw5)
8. Palmityl-CoA + Glycerol 3-phosphate => Coenzyme A + LPA(16:0/0:0); catalyst: Glycerol-3-phosphate acyltransferase (plsB)
9. CDP-DG(15:0cycw5/17:0cycw7) + Glycerol 3-phosphate => Cytidine monophosphate + Hydrogen Ion + PGP(15:0cycw5/17:0cycw7); EC 2.7.8.5
10. Water + PGP(15:0cycw5/17:0cycw7) => PG(15:0cycw5/17:0cycw7) + Phosphate; catalyst: phosphatidylglycerophosphatase
11. PG(15:0cycw5/17:0cycw7) + PG(16:0/15:0cycw5) => Glycerol + CL(16:0/15:0cycw5/15:0cycw5/17:0cycw7); catalyst: cardiolipin synthase (clsA); EC 2.7.8.-
12. PG(15:0cycw5/17:0cycw7) + PE(16:0/15:0cycw5) => Ethanolamine + CL(16:0/15:0cycw5/15:0cycw5/17:0cycw7)

Linked pathways:
Glycolysis and Pyruvate Dehydrogenase (SMP0000807) via Dihydroxyacetone phosphate

References:
PMID 17038190, PMID 28767643, PMID 8654980, PMID 10984043, PMID 19047519